GCA_000828055.2 (dienerlab/2026_strain_course): acetate conversion to acetyl-CoA
Organism: an organism or community that the file does not name
3 reactions and 1 gene.

- ATP + CoA + Acetate → PPi + H+ + AMP + Acetyl-CoA in the cytosol. Acetate:CoA ligase (AMP-forming) (EC 6.2.1.1), encoded by CP010523_2_4761.
- ATP + Acetate → PPi + Acetyl adenylate in the cytosol. ATP:acetate adenylyltransferase (EC 6.2.1.1), encoded by CP010523_2_4761.
- CoA + Acetyl adenylate → H+ + AMP + Acetyl-CoA in the cytosol. acetyl adenylate:CoA acetyltransferase (EC 6.2.1.1), encoded by CP010523_2_4761.